A KEGG organism pathway
Organism: Vitreoscilla massiliensis (Prokaryotes > Bacteria > Betaproteobacteria > Vitreoscilla)
Genes are placed on KEGG's reference pathway by orthology. The organism may not use every step.
Only part of this genome's gene assignments is listed here.

## Reaction sequence 1
(1) D-Fructose 6-phosphate => D-Glucosamine 6-phosphate. L-Glutamine + D-Fructose 6-phosphate <=> L-Glutamate + D-Glucosamine 6-phosphate (R00768, EC 2.6.1.16). Catalysed by glutamine---fructose-6-phosphate transaminase (isomerizing): glmS (LVJ82_06875).
(2) D-Glucosamine 6-phosphate => alpha-D-Glucosamine 1-phosphate. alpha-D-Glucosamine 1-phosphate <=> D-Glucosamine 6-phosphate (R02060, EC 5.4.2.10). Catalysed by phosphoglucosamine mutase: glmM (LVJ82_04770).
(3) alpha-D-Glucosamine 1-phosphate => N-Acetyl-alpha-D-glucosamine 1-phosphate. Acetyl-CoA + alpha-D-Glucosamine 1-phosphate <=> CoA + N-Acetyl-alpha-D-glucosamine 1-phosphate (R05332, EC 2.3.1.157). Catalysed by bifunctional UDP-N-acetylglucosamine pyrophosphorylase / glucosamine-1-phosphate N-acetyltransferase: glmU (LVJ82_06870).
(4) N-Acetyl-alpha-D-glucosamine 1-phosphate => UDP-N-acetyl-alpha-D-glucosamine. UTP + N-Acetyl-alpha-D-glucosamine 1-phosphate <=> Diphosphate + UDP-N-acetyl-alpha-D-glucosamine (R00416, EC 2.7.7.23). Catalysed by bifunctional UDP-N-acetylglucosamine pyrophosphorylase / glucosamine-1-phosphate N-acetyltransferase: glmU.
(5) UDP-N-acetyl-alpha-D-glucosamine => UDP-N-acetyl-3-(1-carboxyvinyl)-D-glucosamine. Phosphoenolpyruvate + UDP-N-acetyl-alpha-D-glucosamine <=> UDP-N-acetyl-3-(1-carboxyvinyl)-D-glucosamine + Orthophosphate (R00660, EC 2.5.1.7). Catalysed by UDP-N-acetylglucosamine 1-carboxyvinyltransferase: murA (LVJ82_09560).
(6) UDP-N-acetyl-3-(1-carboxyvinyl)-D-glucosamine => UDP-N-acetylmuramate. UDP-N-acetylmuramate + NAD+ <=> UDP-N-acetyl-3-(1-carboxyvinyl)-D-glucosamine + NADH + H+ (R03191, EC 1.3.1.98). Catalysed by UDP-N-acetylmuramate dehydrogenase: murB (LVJ82_14110). Alternatively: UDP-N-acetylmuramate + NADP+ <=> UDP-N-acetyl-3-(1-carboxyvinyl)-D-glucosamine + NADPH + H+ (R03192, EC 1.3.1.98). Catalysed by UDP-N-acetylmuramate dehydrogenase: murB.

## Reaction sequence 2
(1) Sedoheptulose 7-phosphate <=> D-glycero-beta-D-manno-Heptose 7-phosphate (R05645, EC 5.3.1.28). Catalysed by D-sedoheptulose 7-phosphate isomerase: LVJ82_08155.
(2) D-glycero-beta-D-manno-Heptose 7-phosphate => D-glycero-beta-D-manno-Heptose 1,7-bisphosphate. ATP + D-glycero-beta-D-manno-Heptose 7-phosphate <=> ADP + D-glycero-beta-D-manno-Heptose 1,7-bisphosphate (R05646, EC 2.7.1.167). Catalysed by D-glycero-beta-D-manno-heptose-7-phosphate kinase: rfaE1 (LVJ82_17570).
(3) D-glycero-beta-D-manno-Heptose 1,7-bisphosphate => D-glycero-beta-D-manno-Heptose 1-phosphate. D-glycero-beta-D-manno-Heptose 1,7-bisphosphate + H2O <=> D-glycero-beta-D-manno-Heptose 1-phosphate + Orthophosphate (R05647, EC 3.1.3.82). Catalysed by D-glycero-D-manno-heptose 1,7-bisphosphate phosphatase: gmhB (LVJ82_05095).
(4) D-glycero-beta-D-manno-Heptose 1-phosphate => ADP-D-glycero-beta-D-manno-heptose. ATP + D-glycero-beta-D-manno-Heptose 1-phosphate <=> Diphosphate + ADP-D-glycero-beta-D-manno-heptose (R05644, EC 2.7.7.70). Catalysed by D-glycero-beta-D-manno-heptose 1-phosphate adenylyltransferase: rfaE2 (LVJ82_04955).
(5) ADP-D-glycero-beta-D-manno-heptose <=> ADP-L-glycero-beta-D-manno-heptose (R05176, EC 5.1.3.20). Catalysed by ADP-L-glycero-D-manno-heptose 6-epimerase: rfaD (LVJ82_17575).

## Reaction sequence 3
(1) UDP-N-acetyl-alpha-D-glucosamine => UDP-N-acetyl-2-amino-2-deoxy-D-glucuronate. UDP-N-acetyl-alpha-D-glucosamine + 2 NAD+ + H2O <=> UDP-N-acetyl-2-amino-2-deoxy-D-glucuronate + 2 NADH + 2 H+ (R00421, EC 1.1.1.136). Catalysed by UDP-N-acetyl-D-glucosamine dehydrogenase: LVJ82_06280.
(2) UDP-N-acetyl-2-amino-2-deoxy-D-glucuronate => UDP-2-acetamido-2-deoxy-alpha-D-ribo-hex-3-uluronate. UDP-N-acetyl-2-amino-2-deoxy-D-glucuronate + NAD+ <=> UDP-2-acetamido-2-deoxy-alpha-D-ribo-hex-3-uluronate + NADH + H+ (R10140, EC 1.1.1.335). Catalysed by UDP-N-acetyl-2-amino-2-deoxyglucuronate dehydrogenase: LVJ82_06285.
(3) UDP-2-acetamido-2-deoxy-alpha-D-ribo-hex-3-uluronate => UDP-2-acetamido-3-amino-2,3-dideoxy-alpha-D-glucuronate. UDP-2-acetamido-2-deoxy-alpha-D-ribo-hex-3-uluronate + L-Glutamate <=> UDP-2-acetamido-3-amino-2,3-dideoxy-alpha-D-glucuronate + 2-Oxoglutarate (R10141, EC 2.6.1.98). Catalysed by UDP-2-acetamido-2-deoxy-ribo-hexuluronate aminotransferase: LVJ82_06300.
(4) UDP-2-acetamido-3-amino-2,3-dideoxy-alpha-D-glucuronate => UDP-2,3-diacetamido-2,3-dideoxy-alpha-D-glucuronate. Acetyl-CoA + UDP-2-acetamido-3-amino-2,3-dideoxy-alpha-D-glucuronate <=> CoA + UDP-2,3-diacetamido-2,3-dideoxy-alpha-D-glucuronate (R10100, EC 2.3.1.201). Catalysed by UDP-2-acetamido-3-amino-2,3-dideoxy-glucuronate N-acetyltransferase: LVJ82_06295.
(5) UDP-2,3-diacetamido-2,3-dideoxy-alpha-D-glucuronate <=> UDP-2,3-diacetamido-2,3-dideoxy-alpha-D-mannuronate (R09600, EC 5.1.3.23). Catalysed by UDP-GlcNAc3NAcA epimerase: wecB (LVJ82_06325).

## Reaction sequence 4
(1) D-Ribulose 5-phosphate => D-Arabinose 5-phosphate. D-Arabinose 5-phosphate <=> D-Ribulose 5-phosphate (R01530, EC 5.3.1.13). Catalysed by arabinose-5-phosphate isomerase: LVJ82_02910.
(2) D-Arabinose 5-phosphate => 3-Deoxy-D-manno-octulosonate 8-phosphate. 3-Deoxy-D-manno-octulosonate 8-phosphate + Orthophosphate <=> Phosphoenolpyruvate + D-Arabinose 5-phosphate + H2O (R03254, EC 2.5.1.55). Catalysed by 2-dehydro-3-deoxyphosphooctonate aldolase (KDO 8-P synthase): kdsA (LVJ82_04890).
(3) 3-Deoxy-D-manno-octulosonate 8-phosphate => 3-Deoxy-D-manno-octulosonate. 3-Deoxy-D-manno-octulosonate 8-phosphate + H2O <=> 3-Deoxy-D-manno-octulosonate + Orthophosphate (R03350, EC 3.1.3.45). Catalysed by 3-deoxy-D-manno-octulosonate 8-phosphate phosphatase (KDO 8-P phosphatase): LVJ82_02905.
(4) 3-Deoxy-D-manno-octulosonate => CMP-3-deoxy-D-manno-octulosonate. CTP + 3-Deoxy-D-manno-octulosonate <=> Diphosphate + CMP-3-deoxy-D-manno-octulosonate (R03351, EC 2.7.7.38). Catalysed by 3-deoxy-manno-octulosonate cytidylyltransferase (CMP-KDO synthetase): kdsB (LVJ82_17450).

## Reaction sequence 5
(1) D-Glucose 1-phosphate => dTDP-glucose. dTTP + D-Glucose 1-phosphate <=> Diphosphate + dTDP-glucose (R02328, EC 2.7.7.24). Catalysed by glucose-1-phosphate thymidylyltransferase: rfbA (LVJ82_06265).
(2) dTDP-glucose => dTDP-4-oxo-6-deoxy-D-glucose. dTDP-glucose <=> dTDP-4-oxo-6-deoxy-D-glucose + H2O (R06513, EC 4.2.1.46). Catalysed by dTDP-glucose 4,6-dehydratase: rfbB (LVJ82_06260).
(3) dTDP-4-oxo-6-deoxy-D-glucose <=> dTDP-4-dehydro-beta-L-rhamnose (R06514, EC 5.1.3.13). Catalysed by dTDP-4-dehydrorhamnose 3,5-epimerase: rfbC (LVJ82_06270).
(4) dTDP-4-dehydro-beta-L-rhamnose => dTDP-L-rhamnose. dTDP-L-rhamnose + NADP+ <=> dTDP-4-dehydro-beta-L-rhamnose + NADPH + H+ (R02777, EC 1.1.1.133). Catalysed by dTDP-4-dehydrorhamnose reductase: rfbD (LVJ82_06275).

## Reaction sequence 6
(1) 1,6-Anhydro-N-acetyl-beta-muramate => N-Acetylmuramic acid 6-phosphate. ATP + 1,6-Anhydro-N-acetyl-beta-muramate + H2O <=> ADP + N-Acetylmuramic acid 6-phosphate (R12755, EC 2.7.1.170). Catalysed by anhydro-N-acetylmuramic acid kinase: LVJ82_09800.
(2) N-Acetylmuramic acid 6-phosphate => N-Acetylmuramate. N-Acetylmuramic acid 6-phosphate + H2O <=> N-Acetylmuramate + Orthophosphate (R11785, EC 3.1.3.105). Catalysed by N-acetyl-D-muramate 6-phosphate phosphatase: LVJ82_18315.
(3) N-Acetylmuramate => N-Acetylmuramic acid alpha-1-phosphate. N-Acetylmuramate + ATP <=> N-Acetylmuramic acid alpha-1-phosphate + ADP (R11024, EC 2.7.1.221). Catalysed by N-acetylmuramate 1-kinase: LVJ82_09720.
(4) N-Acetylmuramic acid alpha-1-phosphate => UDP-N-acetylmuramate. N-Acetylmuramic acid alpha-1-phosphate + UTP <=> UDP-N-acetylmuramate + Diphosphate (R11025, EC 2.7.7.99). Catalysed by N-acetyl-alpha-D-muramate 1-phosphate uridylyltransferase: LVJ82_09200.

## Reaction sequence 7
(1) alpha-D-Glucose => alpha-D-Glucose 6-phosphate. ATP + alpha-D-Glucose <=> ADP + alpha-D-Glucose 6-phosphate (R01786, EC 2.7.1.2). Catalysed by glucokinase: LVJ82_18385.
(2) alpha-D-Glucose 6-phosphate => D-Glucose 1-phosphate. D-Glucose 1-phosphate <=> alpha-D-Glucose 6-phosphate (R00959, EC 5.4.2.2). Catalysed by phosphomannomutase / phosphoglucomutase: LVJ82_14295.
(3) D-Glucose 1-phosphate => UDP-glucose. UTP + D-Glucose 1-phosphate <=> Diphosphate + UDP-glucose (R00289, EC 2.7.7.9). Catalysed by UTP--glucose-1-phosphate uridylyltransferase: galU (LVJ82_10035).

## Reaction sequence 8 (genes listed for only part of it)
(1) Sedoheptulose 7-phosphate <=> D-glycero-alpha-D-manno-Heptose 7-phosphate (R09769, EC 5.3.1.28). Catalysed by D-sedoheptulose 7-phosphate isomerase: LVJ82_08155.
(2) D-glycero-alpha-D-manno-Heptose 7-phosphate => D-glycero-alpha-D-manno-Heptose 1,7-bisphosphate. Reaction R09770.
(3) D-glycero-alpha-D-manno-Heptose 1,7-bisphosphate => D-glycero-alpha-D-manno-Heptose 1-phosphate. D-glycero-alpha-D-manno-Heptose 1,7-bisphosphate + H2O <=> D-glycero-alpha-D-manno-Heptose 1-phosphate + Orthophosphate (R09771, EC 3.1.3.83). Catalysed by D-glycero-D-manno-heptose 1,7-bisphosphate phosphatase: gmhB.
(4) D-glycero-alpha-D-manno-Heptose 1-phosphate => GDP-D-glycero-alpha-D-manno-heptose. Reaction R09772.

## Further reactions
* UDP-N-acetyl-alpha-D-glucosamine => UDP-2-acetamido-4-dehydro-2,6-dideoxyglucose. UDP-N-acetyl-alpha-D-glucosamine <=> UDP-2-acetamido-4-dehydro-2,6-dideoxyglucose + H2O (R10266, EC 4.2.1.135). Catalysed by UDP-N-acetylglucosamine 4,6-dehydratase: LVJ82_06355.
* D-Mannose 6-phosphate <=> D-Mannose 1-phosphate (R01818, EC 5.4.2.8). Catalysed by phosphomannomutase / phosphoglucomutase: LVJ82_14295.
* UDP-glucose <=> UDP-alpha-D-galactose (R00291, EC 5.1.3.2). Catalysed by UDP-glucose 4-epimerase: galE (LVJ82_06225).
* alpha-D-Glucose 6-phosphate <=> D-Fructose 6-phosphate (R13199, EC 5.3.1.9). Catalysed by glucose-6-phosphate isomerase: pgi (LVJ82_12740).
* N-Acetyl-D-glucosamine => N-Acetyl-alpha-D-glucosamine 1-phosphate. N-Acetyl-D-glucosamine + ATP <=> N-Acetyl-alpha-D-glucosamine 1-phosphate + ADP (R08968, EC 2.7.1.162, 2.7.1.-). Catalysed by N-acetylmuramate 1-kinase: LVJ82_09720.

This pathway is Biosynthesis of nucleotide sugars - Vitreoscilla massiliensis.
KEGG pathway vms01250
Class: Pathway map

## Modules complete in this genome
* CMP-KDO biosynthesis, ribulose-5P => CMP-KDO (M00063)
* ADP-LDmanHep biosynthesis, sedoheptulose-7P => ADP-LDmanHep (M00064)
* UDP-Glc biosynthesis, Glc => UDP-Glc (M00549)
* dTDP-L-Rha biosynthesis, Glc-1P => dTDP-L-Rha (M00793)
* UDP-GlcNAc biosynthesis, prokaryotes, Fru-6P => UDP-GlcNAc (M00909)
* UDP-MurNAc biosynthesis, Fru-6P => UDP-MurNAc (M00995)
* UDP-ManNAc3NAcA biosynthesis, UDP-GlcNAc => UDP-ManNAc3NAcA (M01035)
* UDP-MurNAc biosynthesis, anhMurNAc => UDP-MurNAc (M00996)
